One subsystem of 339862.0 (lanl/friendlyNets), a genome-scale metabolic model of Desulfosporosinus youngiae: 3 reactions.
The model file names no subsystems; reactions are grouped by the subsystem or pathway that their identifiers have in BiGG, VMH, KEGG or MetaCyc, so a group may be only a fragment of its pathway.

1. RXN-9277, EC 1.14.13.-
   NADPH + O2 + H+ + 3-Octaprenyl-4-hydroxybenzoate -> 3,4-dihydroxy-5-all-trans-octaprenylbenzoate + H2O + NADP  (cytosol)

2. 3-octaprenyl-4,5-dihydroxybenzoate methyltransferase, EC 2.1.1.114
   S-Adenosyl-L-methionine + 3,4-dihydroxy-5-all-trans-octaprenylbenzoate -> S-Adenosyl-homocysteine + H+ + 3-(3,7,11,15,19,23-octamethyltetracosa-2,6,10,14,18,22-hexaenyl) -4-hydroxy-5-methoxy-benzoic acid  (cytosol)

3. RXN-9283, EC 4.1.1.-
   3-(3,7,11,15,19,23-octamethyltetracosa-2,6,10,14,18,22-hexaenyl) -4-hydroxy-5-methoxy-benzoic acid + H+ -> CO2 + 2-Octaprenyl-6-methoxyphenol  (cytosol)

Subsystem: ubiquinol-8 biosynthesis (eukaryotic)